Cardiolipin Biosynthesis CL(8:0/13:0/20:0/a-25:0) (SMP0227696)

Organism: Homo sapiens
Category: Metabolite Pathway / Metabolic

Description:
Cardiolipin (CL) is an important component of the inner mitochondrial membrane where it constitutes about 20% of the total lipid composition. It is essential for the optimal function of numerous enzymes that are involved in mitochondrial energy metabolism (Wikipedia). Cardiolipin biosynthesis occurs mainly in the mitochondria, but there also exists an alternative synthesis route for CDP-diacylglycerol that takes place in the endoplasmic reticulum. This second route may supplement this pathway. All membrane-localized enzymes are coloured dark green in the image. First, dihydroxyacetone phosphate (or glycerone phosphate) from glycolysis is used by the cytosolic enzyme glycerol-3-phosphate dehydrogenase [NAD(+)] to synthesize sn-glycerol 3-phosphate. Second, the mitochondrial outer membrane enzyme glycerol-3-phosphate acyltransferase esterifies an acyl-group to the sn-1 position of sn-glycerol 3-phosphate to form 1-acyl-sn-glycerol 3-phosphate (lysophosphatidic acid or LPA). Third, the enzyme 1-acyl-sn-glycerol-3-phosphate acyltransferase converts LPA into phosphatidic acid (PA or 1,2-diacyl-sn-glycerol 3-phosphate) by esterifying an acyl-group to the sn-2 position of the glycerol backbone. PA is then transferred to the inner mitochondrial membrane to continue cardiolipin synthesis. Fourth, magnesium-dependent phosphatidate cytidylyltransferase catalyzes the conversion of PA into CDP-diacylglycerol. Fifth, CDP-diacylglycerol--glycerol-3-phosphate 3-phosphatidyltransferase synthesizes phosphatidylglycerophosphate (PGP). Sixth, phosphatidylglycerophosphatase and protein-tyrosine phosphatase dephosphorylates PGP to form phosphatidylglycerol (PG). Last, cardiolipin synthase catalyzes the synthesis of cardiolipin by transferring a phosphatidyl group from a second CDP-diacylglycerol to PG. It requires a divalent metal cation cofactor.

References:
PMID 16678169, PMID 21173190, PMID 22409430, PMID 18238778, PMID 16460752, PMID 24549054, PMID 7772607, PMID 14702039, PMID 17974005